Exchange and demand reactions in Klebsiella pneumoniae subsp pneumoniae ST512 K30BO
Subsystem of AGORA2 Klebsiella pneumoniae subsp pneumoniae ST512 K30BO, a genome-scale metabolic model of Klebsiella pneumoniae subsp pneumoniae ST512 K30BO, version 2.01. It holds 1 reaction.

Boundary reactions, extracellular, both ways: mucolactone.